glycine biosynthesis II in Bifidobacterium pseudolongum
Subsystem of 1694.0 (lanl/friendlyNets), a genome-scale metabolic model of Bifidobacterium pseudolongum. It holds 3 reactions.
The model file names no subsystems; reactions are grouped by the subsystem or pathway that their identifiers have in BiGG, VMH, KEGG or MetaCyc, so a group may be only a fragment of its pathway.

1. RXN-8629 (rxn25042_c0), EC 1.8.1.4
   DIHYDROLIPOYL-GCVH + NAD => PROTEIN-LIPOYLLYSINE + NADH + H+  (cytosol)

2. glycine:H-protein-lipoyllysine oxidoreductase (decarboxylating, acceptor-amino-methylating) (rxn19764_c0), EC 1.4.4.2
   Glycine + H+ + PROTEIN-LIPOYLLYSINE => CO2 + AMINOMETHYLDIHYDROLIPOYL-GCVH  (cytosol)

3. [protein]-8-S-aminomethyldihydrolipoyllysine:tetrahydrofolate aminomethyltransferase (ammonia-forming) (rxn19766_c0), EC 2.1.2.10
   AMINOMETHYLDIHYDROLIPOYL-GCVH + Tetrahydrofolate => NH3 + 5-10-Methylenetetrahydrofolate + DIHYDROLIPOYL-GCVH  (cytosol)